Selenocompound metabolism in Chlamydia psittaci M56
Subsystem of Path2Models BMID000000142469, a genome-scale metabolic model of Chlamydia psittaci M56. It holds 5 reactions and 3 genes.
The model assigns no subsystems; reactions are grouped by the KEGG pathway of their KEGG reaction, so a group may be only a fragment of its pathway. Arrows are two-way because the pipeline did not curate directions.

1. Hydrogen selenide:NADP+ oxidoreductase (MNXR15372_i), EC 1.8.1.2, 1.8.1.9
   2 H(+) + 3 H2O + 3 NADP(+) + hydrogen selenide ⇌ 5 H(+) + selenous acid + 3 NADPH  (intracellular)
   Genes: B602_0510
   KEGG R03596

2. Selenomethionine:tRNAMet ligase (AMP-forming) (MNXR59708_i), EC 6.1.1.10
   diphosphate(3-) + AMP + Sem-tRNA(Met) ⇌ L-selenomethionine + ATP + tRNA(Met)  (intracellular)
   Genes: B602_0702
   KEGG R04773

3. L-selenocysteine selenide-lyase (L-alanine-forming) (MNXR57189_i), EC 4.4.1.16
   H(+) + L-alanine zwitterion + an oxidized electron acceptor + hydrogen selenide ⇌ AH2 + L-selenocysteine zwitterion  (intracellular)
   Genes: B602_0064
   KEGG R03599

4. Se-methyl-L-selenocysteine methaneselenol-lyase (deaminating; pyruvate-forming) (MNXR61123_i), EC 4.4.1.16
   H2O + Se-methyl-L-selenocysteine zwitterion ⇌ NH4(+) + pyruvate + methylselenol  (intracellular)
   Genes: B602_0064
   KEGG R09366

5. methaneselenol:NADP+ oxidoreductase (MNXR61128_i), EC 1.8.1.9
   2 H2O + 2 NADP(+) + methylselenol ⇌ 2 H(+) + Methylselenic acid + 2 NADPH  (intracellular)
   Genes: B602_0510
   KEGG R09372

Genes: B602_0510, B602_0702, B602_0064